One subsystem of 1496.5999.PATRIC.KEGGprot.bhi (csbl/cdifficile_diet_interactions), a genome-scale metabolic model of an organism or community that the file does not name: 19 reactions and 30 genes.
The model file names no subsystems; reactions are grouped by the subsystem or pathway that their identifiers have in BiGG, VMH, KEGG or MetaCyc, so a group may be only a fragment of its pathway.
Identifiers like cdc:CD196_2431 are KEGG genes, often of other species, which seem to stand in for this genome's matching genes.

1. Rxn0-5234.M.Chlamyexp.L-Allo-Threonine, EC 4.1.2.48, 4.1.2.49, 4.1.2.5
   L-Allothreonine ⇌ Glycine + Acetaldehyde  (cytosol)
   Genes: cdc:CD196_2431

2. Threonine Aldolase, EC 4.1.2.5
   L-Threonine ⇌ Glycine + Acetaldehyde  (cytosol)
   Genes: cdc:CD196_2431

3. 5,10-Methylenetetrahydrofolate:glycine hydroxymethyltransferase, EC 2.1.2.1
   L-Serine + Tetrahydrofolate ⇌ H2O + Glycine + 5-10-Methylenetetrahydrofolate  (cytosol)
   Genes: cdf:CD630_28340 or cdf:CD630_27260

4. Glycine Transaminase, EC 2.6.1.4, 2.6.1.44
   L-Glutamate + Glyoxalate ⇌ 2-Oxoglutarate + Glycine  (cytosol)
   Genes: pcl:Pcal_1612 or cex:CSE_12940

5. L-2,4-diaminobutyrate:2-oxoglutarate 4-aminotransferase, EC 2.6.1.-, 2.6.1.76
   L-Glutamate + L-Aspartate4-semialdehyde ⇌ L-2,4-Diaminobutyrate + 2-Oxoglutarate  (cytosol)
   Genes: pbh:AAW51_2718

6. Serine--Glyoxylate Aminotransferase, EC 2.6.1.45
   Glyoxalate + L-Serine ⇌ Hydroxypyruvate + Glycine  (cytosol)
   Genes: pcl:Pcal_1612 or cex:CSE_12940

7. Serine--Pyruvate Aminotransferase, EC 2.6.1.51
   Pyruvate + L-Serine ⇌ L-Alanine + Hydroxypyruvate  (cytosol)
   Genes: pcl:Pcal_1612 or cex:CSE_12940

8. R09800, EC 3.5.4.44
   Ectoine + H2O ⇌ (2S)-2-acetamido-4-aminobutanoate  (cytosol)
   Genes: keb:GXN75_13265 or amt:Amet_1194 or bco:Bcell_3360

9. Creatine amidinohydrolase, EC 3.5.3.3
   Creatine + H2O → Urea + Sarcosine  (cytosol)
   Genes: apm:HIMB5_00002710 or cfn:CFAL_02435 or mamo:A6B35_32655

10. Homoserine Dehydrogenase, EC 1.1.1.3
   NAD + L-Homoserine ⇌ L-Aspartate4-semialdehyde + NADH + H+  (cytosol)
   Genes: cdc:CD196_1025 or cfu:CFU_2457 or cdf:CD630_15800

11. Homoserine Dehydrogenase, EC 1.1.1.3
   NADP + L-Homoserine ⇌ NADPH + H+ + L-Aspartate4-semialdehyde  (cytosol)
   Genes: cdc:CD196_1025 or cfu:CFU_2457 or cdf:CD630_15800

12. Aspartate-Semialdehyde Dehydrogenase, EC 1.2.1.11
   4-Phospho-L-aspartate + NADPH + H+ ⇌ NADP + Phosphate + L-Aspartate4-semialdehyde  (cytosol)
   Genes: kci:CKCE_0405 or cdf:CD630_32240

13. ATP:L-homoserine O-phosphotransferase, EC 2.7.1.39
   ATP + L-Homoserine → ADP + H+ + O-Phospho-L-homoserine  (cytosol)
   Genes: cdf:CD630_21190 or hsw:Hsw_PA0101

14. O-Phospho-L-homoserine phospho-lyase (adding water), EC 4.2.3.1, 4.2.99.2
   O-Phospho-L-homoserine + H2O → Phosphate + L-Threonine  (cytosol)
   Genes: cdc:CD196_1982 or pko:PKOR_19500

15. L-Threonine:NAD+ oxidoreductase, EC 1.1.1.103
   NAD + L-Threonine ⇌ L-2-Amino-acetoacetate + NADH + H+  (cytosol)
   Genes: fek:C1H87_02770

16. Phosphoglycerate Dehydrogenase, EC 1.1.1.95
   NAD + 3-Phosphoglycerate ⇌ 3-Phosphonooxypyruvate + NADH + H+  (cytosol)
   Genes: lku:APS55_04210 or cdf:CD630_09950

17. L-O-Phosphoserine phosphohydrolase, EC 3.1.3.3
   phosphoserine + H2O → Phosphate + L-Serine  (cytosol)
   Genes: fpl:Ferp_0598 or pdc:CDIF630_02014

18. L-Serine Ammonia-Lyase, EC 4.2.1.13, 4.3.1.17, 4.3.1.19
   L-Serine → NH3 + Pyruvate  (cytosol)
   Genes: cdf:CD630_25140 or cdf:CD630_32220

19. Aspartate Kinase, EC 2.7.2.4
   ATP + L-Aspartate ⇌ ADP + 4-Phospho-L-aspartate  (cytosol)
   Genes: cdf:CD630_20540 or cdf:CD630_13220

Genes: cdc:CD196_2431, cdc:CD196_1982, pko:PKOR_19500, keb:GXN75_13265, amt:Amet_1194, bco:Bcell_3360, apm:HIMB5_00002710, cfn:CFAL_02435, mamo:A6B35_32655, cdc:CD196_1025, cfu:CFU_2457, cdf:CD630_15800, kci:CKCE_0405, cdf:CD630_32240, cdf:CD630_21190, hsw:Hsw_PA0101, lku:APS55_04210, cdf:CD630_09950, cdf:CD630_28340, cdf:CD630_27260, fek:C1H87_02770, fpl:Ferp_0598, pdc:CDIF630_02014, pcl:Pcal_1612, cex:CSE_12940, pbh:AAW51_2718, cdf:CD630_25140, cdf:CD630_32220, cdf:CD630_20540, cdf:CD630_13220

Subsystem: Glycine, serine and threonine metabolism